Reactions with no subsystem in Ligilactobacillus animalis (part 1 of 2)
Subsystem of Lactobacillus animalis strain P38 (Tjmoutinho/Lactobacillus), a genome-scale metabolic model of Ligilactobacillus animalis. It holds 279 reactions and 200 genes.

1. N-Acyl-L-aspartate amidohydrolase, EC 3.5.1.15
   H2O + N-Acyl-L-aspartate <=> L-Aspartate + Carboxylic acid  (cytosol)
   Genes: 1605_._14_._peg_._181

2. aminopeptidase, EC 3.4.13.18
   H2O + gly-asp-L <=> Glycine + L-Aspartate  (cytosol)
   Genes: 1605_._14_._peg_._24 or 1605_._14_._peg_._966

3. Gly-Phe aminopeptidase, EC 3.4.11.2
   H2O + Gly-Phe <=> Glycine + L-Phenylalanine  (cytosol)
   Genes: 1605_._14_._peg_._24 or 1605_._14_._peg_._966

4. aminopeptidase, EC 3.4.13.18
   H2O + L-alanylglycine <=> Glycine + L-Alanine  (cytosol)
   Genes: 1605_._14_._peg_._24 or 1605_._14_._peg_._966

5. Gly-Try aminopeptidase, EC 3.4.11.2
   H2O + Gly-Tyr <=> Glycine + L-Tyrosine  (cytosol)
   Genes: 1605_._14_._peg_._24 or 1605_._14_._peg_._966

6. aminopeptidase, EC 3.4.13.18
   H2O + Gly-Gln <=> Glycine + L-Glutamine  (cytosol)
   Genes: 1605_._14_._peg_._24 or 1605_._14_._peg_._966

7. Gly-Cys aminopeptidase, EC 3.4.11.2
   H2O + Gly-Cys <=> Glycine + L-Cysteine  (cytosol)
   Genes: 1605_._14_._peg_._24 or 1605_._14_._peg_._966

8. methionyl aminopeptidase
   H2O + gly-glu-L <=> L-Glutamate + Glycine  (cytosol)
   Genes: 1605_._14_._peg_._24 or 1605_._14_._peg_._966

9. 10-Formyltetrahydrofolate:L-glutamate ligase (ADP-forming), EC 6.3.2.12, 6.3.2.17
   ATP + L-Glutamate + 10-Formyltetrahydrofolate => ADP + Phosphate + H+ + 10-Formyl-THF-L-glutamate  (cytosol)
   Genes: 1605_._14_._peg_._773 and 1605_._14_._peg_._773

10. methionyl aminopeptidase
   H2O + ala-L-glu-L <=> L-Glutamate + L-Alanine  (cytosol)
   Genes: 1605_._14_._peg_._24 or 1605_._14_._peg_._966

11. 4-Hydroxy-L-glutamate:2-oxoglutarate aminotransferase, EC 2.6.1.23
   2-Oxoglutarate + 4-Hydroxy-L-glutamate <=> L-Glutamate + 4-Hydroxy-2-oxoglutarate  (cytosol)
   Genes: 1605_._14_._peg_._1165 or 1605_._14_._peg_._260

12. ATP:L-glutamate 1-phosphotransferase, EC 2.7.2.13
   ATP + L-Glutamate + H+ <=> ADP + L-Glutamyl 1-phosphate  (cytosol)
   Genes: 1605_._14_._peg_._1392

13. GramPositiveBiomass auto biomass
   41.2914 ATP + 0.00793966 NAD + 0.00793966 NADP + 0.00793966 CoA + 0.00793966 FAD + 0.00793966 Pyridoxal phosphate + 0.00793966 S-Adenosyl-L-methionine + 0.261005 L-Glutamate + 0.00793966 Heme + 0.00793966 Mn2+ + 0.409331 Glycine + 0.00793966 Zn2+ + 0.267561 L-Alanine + 0.0424026 GTP + 0.323695 L-Lysine + 0.148326 L-Aspartate + 0.00793966 GSH + 0.00793966 Sulfate + 0.193398 L-Arginine + 0.0261242 CTP + 0.261005 L-Glutamine + 0.216753 L-Serine + 0.00793966 TPP + 0.00793966 Cu2+ + 0.113498 L-Methionine + 0.0282247 UTP + 0.00793966 Ca2+ + 0.0544956 L-Tryptophan + 0.176189 L-Phenylalanine + 41.257 H+ + 0.11104 L-Tyrosine + 0.056954 L-Cysteine + 0.00793966 Tetrahydrofolate + 0.00793966 Cl- + 0.34746 L-Leucine + 0.0158191 dATP + 0.00793966 Putrescine + 0.0819482 L-Histidine + 0.161028 L-Proline + 0.148326 L-Asparagine + 0.00793966 Co2+ + 0.307716 L-Valine + 0.186842 L-Threonine + 0.00793966 Calomide + 0.00793966 10-Formyltetrahydrofolate + 0.00793966 K+ + 0.00793966 Riboflavin + 0.0110567 dGTP + 0.00793966 Mg + 0.00793966 Spermidine + 0.270429 L-Isoleucine + 0.00793966 5-Methyltetrahydrofolate + 0.0110567 dCTP + 0.0158191 TTP + 0.00793966 Siroheme + 0.00180606 Bactoprenyl diphosphate + 0.00793966 Fe2+ + 0.00793966 fe3 + 0.00180606 tcam + 0.00793966 ACP + 0.00793966 2-Demethylmenaquinone 8 + 0.00793966 Menaquinone 8 + 0.00858713 phosphatidylethanolamine dioctadecanoyl + 0.00858713 Phosphatidylglycerol dioctadecanoyl + 0.00793966 Ubiquinone-8 + 0.00180606 Peptidoglycan polymer (n subunits) + 0.00180606 glycerol teichoic acid (n=45), linked, unsubstituted + 0.00180606 glycerol teichoic acid (n=45), linked, D-ala substituted + 0.00180606 glycerol teichoic acid (n=45), linked, glucose substituted + 0.00858713 Diisoheptadecanoylphosphatidylethanolamine + 0.00858713 Dianteisoheptadecanoylphosphatidylethanolamine + 0.00858713 Diisoheptadecanoylphosphatidylglycerol + 0.00858713 Dianteisoheptadecanoylphosphatidylglycerol + 0.00180606 Stearoyllipoteichoic acid (n=24), linked, unsubstituted + 0.00180606 Isoheptadecanoyllipoteichoic acid (n=24), linked, unsubstituted + 0.00180606 Anteisoheptadecanoyllipoteichoic acid (n=24), linked, unsubstituted + 0.00180606 Stearoyllipoteichoic acid (n=24), linked, glucose substituted + 0.00180606 Isoheptadecanoyllipoteichoic acid (n=24), linked, glucose substituted + 0.00180606 Anteisoheptadecanoyllipoteichoic acid (n=24), linked, glucose substituted + 0.00180606 Stearoyllipoteichoic acid (n=24), linked, N-acetyl-D-glucosamine + 0.00180606 Isoheptadecanoyllipoteichoic acid (n=24), linked, N-acetyl-D-glucosamine + 0.00180606 Anteisoheptadecanoyllipoteichoic acid (n=24), linked, N-acetyl-D-glucosamine + 0.00180606 Stearoyllipoteichoic acid (n=24), linked, D-alanine substituted + 0.00180606 Isoheptadecanoyllipoteichoic acid (n=24), linked, D-alanine substituted + 0.00180606 Anteisoheptadecanoyllipoteichoic acid (n=24), linked, D-alanine substituted + 0.00858713 Stearoylcardiolipin (B. subtilis) + 0.00858713 Isoheptadecanoylcardiolipin (B. subtilis) + 0.00858713 Anteisoheptadecanoylcardiolipin (B. subtilis) + Protein biosynthesis + DNA replication + RNA transcription => 45.354 H2O + 41.257 ADP + 41.2491 Phosphate + 0.184898 PPi + 0.00793966 Dimethylbenzimidazole + 0.00793966 Cobinamide + Biomass + 0.00793966 apo-ACP + 0.00722423 Peptidoglycan polymer (n-1 subunits)  (cytosol)

14. Peptidoglycan subunit synthesis
   Undecaprenyl-diphospho-N-acetylmuramoyl--N-acetylglucosamine-L-ala-D-glu-meso-2-6-diaminopimeloyl-D-ala-D-ala + Peptidoglycan polymer (n-1 subunits) <=> Bactoprenyl diphosphate + Peptidoglycan polymer (n subunits)  (cytosol)
   Genes: 1605_._14_._peg_._1160 or 1605_._14_._peg_._1334

15. Teichoic acid (D-alanine substituted) export, EC 3.6.3.40
   Prenol-45n teichoic acid-alanine substituted + Peptidoglycan polymer (n-1 subunits) => H+ + Undecaprenylphosphate + glycerol teichoic acid (n=45), linked, D-ala substituted  (cytosol)

16. Teichoic acid (glucose substituted) export, EC 3.6.3.40
   Prenol-45n teichoic acid-glucose substituted + Peptidoglycan polymer (n-1 subunits) => H+ + Undecaprenylphosphate + glycerol teichoic acid (n=45), linked, glucose substituted  (cytosol)

17. Teichoic acid (unsubstituted) export, EC 3.6.3.40
   Prenol-45n teichoic acid + Peptidoglycan polymer (n-1 subunits) => H+ + Undecaprenylphosphate + glycerol teichoic acid (n=45), linked, unsubstituted  (cytosol)

18. methionyl aminopeptidase
   H2O + ala-L-Thr-L <=> L-Alanine + L-Threonine  (cytosol)
   Genes: 1605_._14_._peg_._24 or 1605_._14_._peg_._966

19. aminopeptidase, EC 3.4.13.18
   H2O + Ala-Gln <=> L-Alanine + L-Glutamine  (cytosol)
   Genes: 1605_._14_._peg_._24 or 1605_._14_._peg_._966

20. aminopeptidase, EC 3.4.13.18
   H2O + ala-L-asp-L <=> L-Alanine + L-Aspartate  (cytosol)
   Genes: 1605_._14_._peg_._24 or 1605_._14_._peg_._966

21. aminopeptidase, EC 3.4.13.18
   H2O + Ala-His <=> L-Alanine + L-Histidine  (cytosol)
   Genes: 1605_._14_._peg_._24 or 1605_._14_._peg_._966

22. methionyl aminopeptidase
   H2O + H+ + met-L-ala-L <=> L-Alanine + L-Methionine  (cytosol)
   Genes: 1605_._14_._peg_._24 or 1605_._14_._peg_._966

23. aminopeptidase, EC 3.4.13.18
   H2O + Gly-Met <=> Glycine + L-Methionine  (cytosol)
   Genes: 1605_._14_._peg_._24 or 1605_._14_._peg_._966

24. Gly-Leu aminopeptidase, EC 3.4.11.2
   H2O + Gly-Leu <=> Glycine + L-Leucine  (cytosol)
   Genes: 1605_._14_._peg_._24 or 1605_._14_._peg_._966

25. Glycodeoxycholate amidohydrolase, EC 3.5.1.24
   H2O + Glycodeoxycholate <=> Glycine + Deoxycholate  (cytosol)
   Genes: 1605_._14_._peg_._1273 or 1605_._14_._peg_._1518 or 1605_._14_._peg_._1543

26. methionyl aminopeptidase
   H2O + gly-asn-L <=> Glycine + L-Asparagine  (cytosol)
   Genes: 1605_._14_._peg_._24 or 1605_._14_._peg_._966

27. Taurodeoxycholate amidohydrolase, EC 3.5.1.24
   H2O + Taurodeoxycholate <=> Taurine + Deoxycholate  (cytosol)
   Genes: 1605_._14_._peg_._1273 or 1605_._14_._peg_._1518 or 1605_._14_._peg_._1543

28. thiazole phosphate synthesis
   ATP + L-Tyrosine + L-Cysteine + 1-deoxy-D-xylulose5-phosphate => H2O + CO2 + PPi + AMP + L-Alanine + 2 H+ + 4-Methyl-5--2-phosphoethyl-thiazole + 4-Hydroxy-benzylalcohol  (cytosol)
   Genes: 1605_._14_._peg_._807

29. O-Acylcarnitine acylhydrolase, EC 3.1.1.28
   H2O + O-Acylcarnitine <=> Carboxylic acid + H+ + Carnitine  (cytosol)
   Genes: 1605_._14_._peg_._1371

30. Acyl-CoA hydrolase, EC 3.1.2.18, 3.1.2.19, 3.1.2.20
   H2O + Acyl-CoA <=> CoA + Carboxylic acid + 2 H+  (cytosol)
   Genes: 1605_._14_._peg_._510

31. rxn07056, EC 3.5.1.1, 3.5.1.12, 3.5.1.19
   H2O + Amide <=> NH3 + Carboxylic acid  (cytosol)
   Genes: 1605_._14_._peg_._1049

32. [Acyl-carrier-protein] acetyltransferase
   CoA + Myristoyl-ACP <=> Myristoyl-CoA + ACP  (cytosol)
   Genes: 1605_._14_._peg_._682

33. stearyl-ACP:[acyl-carrier-protein] transferase, EC 2.3.1.3
   CoA + H+ + Octodecanoyl-ACP <=> strcoa + ACP  (cytosol)
   Genes: 1605_._14_._peg_._682

34. 13-methyl-tetra-decanoyl-ACP:[acyl-carrier-protein] transferase, EC 2.3.1.0
   CoA + 2 H+ + 13-methyl-tetra-decanoyl-ACP <=> fa3coa + ACP  (cytosol)
   Genes: 1605_._14_._peg_._682

35. 2-methylbutanoyl-CoA:[acyl-carrier-protein] transferase, EC 2.3.1.0
   2-Methylbutyryl-CoA + ACP <=> CoA + H+ + 2-methylbutyryl-ACP  (cytosol)
   Genes: 1605_._14_._peg_._682

36. 4-methyl-3-oxo-hexanoyl-ACP:malonyl-[acyl-carrier-protein] C-acyltransferase (decarboxylating), EC 2.3.1.0
   Malonyl-acyl-carrierprotein- + 2-methylbutyryl-ACP => CO2 + ACP + 4-methyl-3-oxo-hexanoyl-ACP  (cytosol)
   Genes: (1605_._14_._peg_._1683 or 1605_._14_._peg_._680) and 1605_._14_._peg_._684

37. 2-methylpropionyl-CoA:[acyl-carrier-protein] transferase, EC 2.3.1.0
   Isobutyryl-CoA + ACP <=> CoA + H+ + isobutyryl-ACP  (cytosol)
   Genes: 1605_._14_._peg_._682

38. 2-methylpropionyl-ACP:malonyl-[acyl-carrier-protein] C-acyltransferase (decarboxylating), EC 2.3.1.0
   Malonyl-acyl-carrierprotein- + isobutyryl-ACP => CO2 + ACP + 4-methyl-3-oxo-pentanoyl-ACP  (cytosol)
   Genes: (1605_._14_._peg_._1683 or 1605_._14_._peg_._680) and 1605_._14_._peg_._684

39. 14-methyl-hexa-decanoyl-ACP:[acyl-carrier-protein] transferase, EC 2.3.1.0
   CoA + 2 H+ + 14-methyl-hexa-decanoyl-ACP <=> fa12coa + ACP  (cytosol)
   Genes: 1605_._14_._peg_._682

40. anteisoheptadecanoyl-glycerol-3-phosphate O-acyltransferase, EC 2.3.1.15
   Glycerol-3-phosphate + fa12coa => CoA + 1-anteisoheptadecanoyl-sn-glycerol 3-phosphate  (cytosol)

41. anteisoheptadecanoyl-1-acylglycerol-3-phosphate O-acyltransferase, EC 2.3.1.51
   fa12coa + 1-anteisoheptadecanoyl-sn-glycerol 3-phosphate => CoA + H+ + 1,2-dianteisoheptadecanoyl-sn-glycerol 3-phosphate  (cytosol)

42. anteisoheptadecanoyl-Diacylglycerol kinase, EC 2.7.1.107
   ATP + 1,2-Dianteisoheptadecanoyl-sn-glycerol <=> ADP + 1,2-dianteisoheptadecanoyl-sn-glycerol 3-phosphate  (cytosol)
   Genes: 1605_._14_._peg_._1206

43. anteisoheptadecanoyl-phosphatidate cytidylyltransferase, EC 2.7.7.41
   CTP + 1,2-dianteisoheptadecanoyl-sn-glycerol 3-phosphate <=> PPi + H+ + CDP-1,2-dianteisoheptadecanoylglycerol  (cytosol)
   Genes: 1605_._14_._peg_._1269

44. anteisoheptadecanoyl-CDPdiacylglycerol:sn-glycerol-3-phosphate 3-phosphatidyltransferase, EC 2.7.8.5
   Glycerol-3-phosphate + CDP-1,2-dianteisoheptadecanoylglycerol <=> CMP + Dianteisoheptadecanoylphosphatidylglycerophosphate  (cytosol)
   Genes: 1605_._14_._peg_._1359

45. anteisoheptadecanoyl-Phosphatidylglycerophosphate phosphohydrolase, EC 3.1.3.27
   H2O + Dianteisoheptadecanoylphosphatidylglycerophosphate => Phosphate + H+ + Dianteisoheptadecanoylphosphatidylglycerol  (cytosol)

46. anteisoheptadecanoyl-cardiolipin synthase
   2 Dianteisoheptadecanoylphosphatidylglycerol => Glycerol + Anteisoheptadecanoylcardiolipin (B. subtilis)  (cytosol)

47. Glycerophosphodiester phosphodiesterase (Glycerophosphoglycerol), EC 3.1.4.46
   H2O + Glycerophosphoglycerol <=> H+ + Glycerol-3-phosphate + Glycerol  (cytosol)
   Genes: 1605_._14_._peg_._1314

48. isopentadecanoyl-CDPdiacylglycerol:sn-glycerol-3-phosphate 3-phosphatidyltransferase, EC 2.7.8.5
   Glycerol-3-phosphate + CDP-1,2-diisopentadecanoylglycerol <=> CMP + Diisopentadecanoylphosphatidylglycerophosphate  (cytosol)
   Genes: 1605_._14_._peg_._1359

49. anteisopentadecanoyl-CDPdiacylglycerol:sn-glycerol-3-phosphate 3-phosphatidyltransferase, EC 2.7.8.5
   Glycerol-3-phosphate + CDP-1,2-dianteisopentadecanoylglycerol <=> CMP + Dianteisopentadecanoylphosphatidylglycerophosphate  (cytosol)
   Genes: 1605_._14_._peg_._1359

50. Phosphatidylglycerol synthase (n-C16:0), EC 2.7.8.5
   Glycerol-3-phosphate + CDP-1,2-dihexadecanoylglycerol <=> CMP + Phosphatidylglycerophosphate dihexadecanoyl  (cytosol)
   Genes: 1605_._14_._peg_._1359

51. Phosphatidylglycerol synthase (n-C18:1), EC 2.7.8.5
   Glycerol-3-phosphate + CDP-1,2-dioctadec-11-enoylglycerol <=> CMP + Phosphatidylglycerophosphate dioctadec-11-enoyl  (cytosol)
   Genes: 1605_._14_._peg_._1359

52. sn-glycerol 3-phosphate:ubiquinone oxidoreductase, EC 1.1.5.3
   Glycerol-3-phosphate + Q <=> Glycerone-phosphate + QH2  (cytosol)
   Genes: 1605_._14_._peg_._295

53. sn-glycerol 3-phosphate:quinone oxidoreductase, EC 1.1.5.3
   Glycerol-3-phosphate + Chinone <=> Glycerone-phosphate + Quinol  (cytosol)
   Genes: 1605_._14_._peg_._295

54. Arbutin 6-phosphate glucohydrolase, EC 3.2.1.86
   H2O + Arbutin-6P <=> D-glucose-6-phosphate + Quinol  (cytosol)
   Genes: 1605_._14_._peg_._139 or 1605_._14_._peg_._1449 or 1605_._14_._peg_._1631 or 1605_._14_._peg_._1851

55. D-glucose-6-phosphate aldose-ketose-isomerase, EC 5.3.1.9
   D-glucose-6-phosphate <=> D-fructose-6-phosphate  (cytosol)
   Genes: 1605_._14_._peg_._603

56. ITP:D-fructose-6-phosphate 1-phosphotransferase, EC 2.7.1.11
   ITP + D-fructose-6-phosphate <=> H+ + IDP + D-fructose-1,6-bisphosphate  (cytosol)
   Genes: 1605_._14_._peg_._1356 or 1605_._14_._peg_._483

57. UTP:D-fructose-6-phosphate 1-phosphotransferase, EC 2.7.1.11
   UTP + D-fructose-6-phosphate <=> UDP + H+ + D-fructose-1,6-bisphosphate  (cytosol)
   Genes: 1605_._14_._peg_._1356 or 1605_._14_._peg_._483

58. ADP:D-fructose-6-phosphate 1-phosphotransferase, EC 2.7.1.146
   ADP + D-fructose-6-phosphate <=> AMP + 2 H+ + D-fructose-1,6-bisphosphate  (cytosol)
   Genes: 1605_._14_._peg_._1773 or 1605_._14_._peg_._592

59. CTP:D-fructose-6-phosphate 1-phosphotransferase, EC 2.7.1.11
   CTP + D-fructose-6-phosphate <=> H+ + CDP + D-fructose-1,6-bisphosphate  (cytosol)
   Genes: 1605_._14_._peg_._1356 or 1605_._14_._peg_._483

60. ATP:D-fructose 6-phosphotransferase, EC 2.7.1.1, 2.7.1.4
   ATP + D-Fructose <=> ADP + H+ + D-fructose-6-phosphate  (cytosol)
   Genes: 1605_._14_._peg_._1041

61. D-mannose-6-phosphate aldose-ketose-isomerase, EC 5.3.1.8
   D-mannose-6-phosphate <=> D-fructose-6-phosphate  (cytosol)
   Genes: 1605_._14_._peg_._717

62. isohexadecanoyl-CDPdiacylglycerol:sn-glycerol-3-phosphate 3-phosphatidyltransferase, EC 2.7.8.5
   Glycerol-3-phosphate + CDP-1,2-diisohexadecanoylglycerol <=> CMP + Diisohexadecanoylphosphatidylglycerophosphate  (cytosol)
   Genes: 1605_._14_._peg_._1359

63. Phosphatidylglycerol synthase (n-C18:0), EC 2.7.8.5
   Glycerol-3-phosphate + CDP-1,2-dioctadecanoylglycerol <=> CMP + Phosphatidylglycerophosphate dioctadecanoyl  (cytosol)
   Genes: 1605_._14_._peg_._1359

64. Phosphatidylglycerol synthase (n-C14:1), EC 2.7.8.5
   Glycerol-3-phosphate + CDP-1,2-ditetradec-7-enoylglycerol <=> CMP + Phosphatidylglycerophosphate ditetradec-7-enoyl  (cytosol)
   Genes: 1605_._14_._peg_._1359

65. Phosphatidylglycerol synthase (n-C14:0), EC 2.7.8.5
   Glycerol-3-phosphate + CDP-1,2-ditetradecanoylglycerol <=> CMP + Phosphatidylglycerophosphate ditetradecanoyl  (cytosol)
   Genes: 1605_._14_._peg_._1359

66. isoheptadecanoyl-CDPdiacylglycerol:sn-glycerol-3-phosphate 3-phosphatidyltransferase, EC 2.7.8.5
   Glycerol-3-phosphate + CDP-1,2-diisoheptadecanoylglycerol <=> CMP + Diisoheptadecanoylphosphatidylglycerophosphate  (cytosol)
   Genes: 1605_._14_._peg_._1359

67. isoheptadecanoyl-Phosphatidylglycerophosphate phosphohydrolase, EC 3.1.3.27
   H2O + Diisoheptadecanoylphosphatidylglycerophosphate => Phosphate + H+ + Diisoheptadecanoylphosphatidylglycerol  (cytosol)

68. isoheptadecanoyl-cardiolipin synthase
   2 Diisoheptadecanoylphosphatidylglycerol => Glycerol + Isoheptadecanoylcardiolipin (B. subtilis)  (cytosol)

69. isotetradecanoyl-CDPdiacylglycerol:sn-glycerol-3-phosphate 3-phosphatidyltransferase, EC 2.7.8.5
   Glycerol-3-phosphate + CDP-1,2-diisotetradecanoylglycerol <=> CMP + Diisotetradecanoylphosphatidylglycerophosphate  (cytosol)
   Genes: 1605_._14_._peg_._1359

70. Phosphatidylglycerol synthase (n-C12:0), EC 2.7.8.5
   Glycerol-3-phosphate + CDP-1,2-didodecanoylglycerol <=> CMP + Phosphatidylglycerophosphate didodecanoyl  (cytosol)
   Genes: 1605_._14_._peg_._1359

71. Phosphatidylglycerol synthase (n-C16:1), EC 2.7.8.5
   Glycerol-3-phosphate + CDP-1,2-dihexadec-9-enoylglycerol <=> CMP + Phosphatidylglycerophosphate dihexadec-9-enoyl  (cytosol)
   Genes: 1605_._14_._peg_._1359

72. isoheptadecanoyl-glycerol-3-phosphate O-acyltransferase, EC 2.3.1.15
   Glycerol-3-phosphate + fa11coa => CoA + 1-isoheptadecanoyl-sn-glycerol 3-phosphate  (cytosol)

73. isoheptadecanoyl-1-acylglycerol-3-phosphate O-acyltransferase, EC 2.3.1.51
   fa11coa + 1-isoheptadecanoyl-sn-glycerol 3-phosphate => CoA + H+ + 1,2-diisoheptadecanoyl-sn-glycerol 3-phosphate  (cytosol)

74. isoheptadecanoyl-Diacylglycerol kinase, EC 2.7.1.107
   ATP + 1,2-Diisoheptadecanoyl-sn-glycerol <=> ADP + 1,2-diisoheptadecanoyl-sn-glycerol 3-phosphate  (cytosol)
   Genes: 1605_._14_._peg_._1206

75. isoheptadecanoyl-phosphatidate cytidylyltransferase, EC 2.7.7.41
   CTP + 1,2-diisoheptadecanoyl-sn-glycerol 3-phosphate <=> PPi + H+ + CDP-1,2-diisoheptadecanoylglycerol  (cytosol)
   Genes: 1605_._14_._peg_._1269

76. isoheptadecanoyl-CDPdiacylglycerol-serine O-phosphatidyltransferase, EC 2.7.8.8
   L-Serine + CDP-1,2-diisoheptadecanoylglycerol => CMP + 2 H+ + Diisoheptadecanoylphosphatidylserine  (cytosol)

77. isoheptadecanoyl-phosphatidylserine decarboxylase, EC 4.1.1.65
   2 H+ + Diisoheptadecanoylphosphatidylserine => CO2 + Diisoheptadecanoylphosphatidylethanolamine  (cytosol)

78. Lysophospholipase L2 (2-acylglycerophosphotidate, n-C18:0), EC 3.1.1.5
   2 H+ + Glycerol-3-phosphate + ocdca => H2O + 2-octadecanoyl-sn-glycerol 3-phosphate  (cytosol)

79. Phospholipase A1 (phosphatidate, n-C18:0) (periplasm), EC 3.1.1.32
   H+ + ocdca + 2-octadecanoyl-sn-glycerol 3-phosphate => H2O + 1,2-dioctadecanoyl-sn-glycerol 3-phosphate  (cytosol)

80. CDP-diacylglycerol synthetase (n-C18:0), EC 2.7.7.41
   CTP + 1,2-dioctadecanoyl-sn-glycerol 3-phosphate <=> PPi + H+ + CDP-1,2-dioctadecanoylglycerol  (cytosol)
   Genes: 1605_._14_._peg_._1269

81. diacylglycerol kinase (n-C18:0), EC 2.7.1.107
   ATP + 1,2-Diacyl-sn-glycerol dioctadecanoyl <=> ADP + 1,2-dioctadecanoyl-sn-glycerol 3-phosphate  (cytosol)
   Genes: 1605_._14_._peg_._1206

82. anteisoheptadecanoyl-CDPdiacylglycerol-serine O-phosphatidyltransferase, EC 2.7.8.8
   L-Serine + CDP-1,2-dianteisoheptadecanoylglycerol => CMP + 2 H+ + Dianteisoheptadecanoylphosphatidylserine  (cytosol)

83. anteisoheptadecanoyl-phosphatidylserine decarboxylase, EC 4.1.1.65
   2 H+ + Dianteisoheptadecanoylphosphatidylserine => CO2 + Dianteisoheptadecanoylphosphatidylethanolamine  (cytosol)

84. 12-methyl-tetra-decanoyl-ACP:[acyl-carrier-protein] transferase, EC 2.3.1.0
   CoA + 2 H+ + 12-methyl-tetra-decanoyl-ACP <=> fa4coa + ACP  (cytosol)
   Genes: 1605_._14_._peg_._682

85. 12-methyl-tridecanoyl-ACP:[acyl-carrier-protein] transferase, EC 2.3.1.0
   CoA + 2 H+ + 12-methyl-tridecanoyl-ACP <=> fa1coa + ACP  (cytosol)
   Genes: 1605_._14_._peg_._682

86. 15-methyl-hexa-decanoyl-ACP:[acyl-carrier-protein] transferase, EC 2.3.1.0
   CoA + 2 H+ + 15-methyl-hexa-decanoyl-ACP <=> fa11coa + ACP  (cytosol)
   Genes: 1605_._14_._peg_._682

87. 14-methyl-pentadecanoyl-ACP:[acyl-carrier-protein] transferase, EC 2.3.1.0
   CoA + 2 H+ + 14-methyl-pentadecanoyl-ACP <=> fa6coa + ACP  (cytosol)
   Genes: 1605_._14_._peg_._682

88. 3-methylbutanoyl-CoA:[acyl-carrier-protein] transferase, EC 2.3.1.0
   Isovaleryl-CoA + ACP <=> CoA + H+ + isovaleryl-ACP  (cytosol)
   Genes: 1605_._14_._peg_._682

89. 3-methylbutanoyl-ACP:malonyl-[acyl-carrier-protein] C-acyltransferase (decarboxylating), EC 2.3.1.0
   Malonyl-acyl-carrierprotein- + isovaleryl-ACP => CO2 + ACP + 5-methyl-3-oxo-hexanoyl-ACP  (cytosol)
   Genes: (1605_._14_._peg_._1683 or 1605_._14_._peg_._680) and 1605_._14_._peg_._684

90. 5-methyl-3-oxo-hexanoyl-ACP:NADP+ oxidoreductase, EC 1.1.1.0
   NADPH + H+ + 5-methyl-3-oxo-hexanoyl-ACP => NADP + 5-methyl-3-hydroxy-hexanoyl-ACP  (cytosol)

91. 5-methyl-3-hydroxy-hexanoyl-ACP hydro-lyase, EC 4.2.1.0
   5-methyl-3-hydroxy-hexanoyl-ACP => H2O + 5-methyl-trans-hex-2-enoyl-ACP  (cytosol)

92. 5-methyl-trans-hex-2-enoyl-ACP:NAD+ oxidoreductase (A-specific), EC 1.3.1.0
   NADH + H+ + 5-methyl-trans-hex-2-enoyl-ACP => NAD + 5-methyl-hexanoyl-ACP  (cytosol)
   Genes: 1605_._14_._peg_._690

93. 5-methyl-hexanoyl-ACP:malonyl-[acyl-carrier-protein] C-acyltransferase (decarboxylating), EC 2.3.1.0
   Malonyl-acyl-carrierprotein- + 5-methyl-hexanoyl-ACP => CO2 + ACP + 7-methyl-3-oxo-octanoyl-ACP  (cytosol)
   Genes: (1605_._14_._peg_._1683 or 1605_._14_._peg_._680) and 1605_._14_._peg_._684

94. 7-methyl-3-oxo-octanoyl-ACP:NADP+ oxidoreductase, EC 1.1.1.0
   NADPH + H+ + 7-methyl-3-oxo-octanoyl-ACP => NADP + 7-methyl-3-hydroxy-octanoyl-ACP  (cytosol)

95. 7-methyl-3-hydroxy-octanoyl-ACP hydro-lyase, EC 4.2.1.0
   7-methyl-3-hydroxy-octanoyl-ACP => H2O + 7-methyl-trans-oct-2-enoyl-ACP  (cytosol)

96. 7-methyl-trans-oct-2-enoyl-ACP:NAD+ oxidoreductase (A-specific), EC 1.3.1.0
   NADH + H+ + 7-methyl-trans-oct-2-enoyl-ACP => NAD + 7-methyl-octanoyl-ACP  (cytosol)
   Genes: 1605_._14_._peg_._690

97. 7-methyl-octanoyl-ACP:malonyl-[acyl-carrier-protein] C-acyltransferase (decarboxylating), EC 2.3.1.0
   Malonyl-acyl-carrierprotein- + 7-methyl-octanoyl-ACP => CO2 + ACP + 9-methyl-3-oxo-decanoyl-ACP  (cytosol)
   Genes: (1605_._14_._peg_._1683 or 1605_._14_._peg_._680) and 1605_._14_._peg_._684

98. 9-methyl-3-oxo-decanoyl-ACP:NADP+ oxidoreductase, EC 1.1.1.0
   NADPH + H+ + 9-methyl-3-oxo-decanoyl-ACP => NADP + 9-methyl-3-hydroxy-decanoyl-ACP  (cytosol)

99. 9-methyl-3-hydroxy-decanoyl-ACP hydro-lyase, EC 4.2.1.0
   9-methyl-3-hydroxy-decanoyl-ACP => H2O + 9-methyl-trans-dec-2-enoyl-ACP  (cytosol)

100. 9-methyl-trans-dec-2-enoyl-ACP:NAD+ oxidoreductase (A-specific), EC 1.3.1.0
   NADH + H+ + 9-methyl-trans-dec-2-enoyl-ACP => NAD + 9-methyl-decanoyl-ACP  (cytosol)
   Genes: 1605_._14_._peg_._690

101. 9-methyl-decanoyl-ACP:malonyl-[acyl-carrier-protein] C-acyltransferase (decarboxylating), EC 2.3.1.0
   Malonyl-acyl-carrierprotein- + 9-methyl-decanoyl-ACP => CO2 + ACP + 11-methyl-3-oxo-dodecanoyl-ACP  (cytosol)
   Genes: (1605_._14_._peg_._1683 or 1605_._14_._peg_._680) and 1605_._14_._peg_._684

102. 11-methyl-3-oxo-dodecanoyl-ACP:NADP+ oxidoreductase, EC 1.1.1.0
   NADPH + H+ + 11-methyl-3-oxo-dodecanoyl-ACP => NADP + 11-methyl-3-hydroxy-dodecanoyl-ACP  (cytosol)

103. 11-methyl-3-hydroxy-dodecanoyl-ACP hydro-lyase, EC 4.2.1.0
   11-methyl-3-hydroxy-dodecanoyl-ACP => H2O + 11-methyl-trans-dodec-2-enoyl-ACP  (cytosol)

104. 11-methyl-trans-dodec-2-enoyl-ACP:NAD+ oxidoreductase (A-specific), EC 1.3.1.0
   NADH + H+ + 11-methyl-trans-dodec-2-enoyl-ACP => NAD + 11-methyl-dodecanoyl-ACP  (cytosol)
   Genes: 1605_._14_._peg_._690

105. 11-methyl-dodecanoyl-ACP:malonyl-[acyl-carrier-protein] C-acyltransferase (decarboxylating), EC 2.3.1.0
   Malonyl-acyl-carrierprotein- + 11-methyl-dodecanoyl-ACP => CO2 + ACP + 13-methyl-3-oxo-tetra-decanoyl-ACP  (cytosol)
   Genes: (1605_._14_._peg_._1683 or 1605_._14_._peg_._680) and 1605_._14_._peg_._684

106. 13-methyl-3-oxo-tetra-decanoyl-ACP:NADP+ oxidoreductase, EC 1.1.1.0
   NADPH + H+ + 13-methyl-3-oxo-tetra-decanoyl-ACP => NADP + 13-methyl-3-hydroxy-tetra-decanoyl-ACP  (cytosol)

107. 13-methyl-3-hydroxy-tetra-decanoyl-ACP hydro-lyase, EC 4.2.1.0
   13-methyl-3-hydroxy-tetra-decanoyl-ACP => H2O + 13-methyl-trans-tetra-dec-2-enoyl-ACP  (cytosol)

108. 13-methyl-trans-tetra-dec-2-enoyl-ACP:NAD+ oxidoreductase (A-specific), EC 1.3.1.0
   NADH + H+ + 13-methyl-trans-tetra-dec-2-enoyl-ACP => NAD + 13-methyl-tetra-decanoyl-ACP  (cytosol)
   Genes: 1605_._14_._peg_._690

109. 13-methyl-tetra-decanoyl-ACP:malonyl-[acyl-carrier-protein] C-acyltransferase (decarboxylating), EC 2.3.1.0
   Malonyl-acyl-carrierprotein- + 13-methyl-tetra-decanoyl-ACP => CO2 + ACP + 15-methyl-3-oxo-hexa-decanoyl-ACP  (cytosol)
   Genes: (1605_._14_._peg_._1683 or 1605_._14_._peg_._680) and 1605_._14_._peg_._684

110. 15-methyl-3-oxo-hexa-decanoyl-ACP:NADP+ oxidoreductase, EC 1.1.1.0
   NADPH + H+ + 15-methyl-3-oxo-hexa-decanoyl-ACP => NADP + 15-methyl-3-hydroxy-hexa-decanoyl-ACP  (cytosol)

111. 15-methyl-3-hydroxy-hexa-decanoyl-ACP hydro-lyase, EC 4.2.1.0
   15-methyl-3-hydroxy-hexa-decanoyl-ACP => H2O + 15-methyl-trans-hexa-dec-2-enoyl-ACP  (cytosol)

112. 15-methyl-trans-hexa-dec-2-enoyl-ACP:NAD+ oxidoreductase (A-specific), EC 1.3.1.0
   NADH + H+ + 15-methyl-trans-hexa-dec-2-enoyl-ACP => NAD + 15-methyl-hexa-decanoyl-ACP  (cytosol)
   Genes: 1605_._14_._peg_._690

113. 4-methyl-3-oxo-hexanoyl-ACP:NADP+ oxidoreductase, EC 1.1.1.0
   NADPH + H+ + 4-methyl-3-oxo-hexanoyl-ACP => NADP + 4-methyl-3-hydroxy-hexanoyl-ACP  (cytosol)

114. 4-methyl-3-hydroxy-hexanoyl-ACP hydro-lyase, EC 4.2.1.0
   4-methyl-3-hydroxy-hexanoyl-ACP => H2O + 4-methyl-trans-hex-2-enoyl-ACP  (cytosol)

115. 4-methyl-trans-hex-2-enoyl-ACP:NAD+ oxidoreductase (A-specific), EC 1.3.1.0
   NADH + H+ + 4-methyl-trans-hex-2-enoyl-ACP => NAD + 4-methyl-hexanoyl-ACP  (cytosol)
   Genes: 1605_._14_._peg_._690

116. 4-methyl-hexanoyl-ACP:malonyl-[acyl-carrier-protein] C-acyltransferase (decarboxylating), EC 2.3.1.0
   Malonyl-acyl-carrierprotein- + 4-methyl-hexanoyl-ACP => CO2 + ACP + 6-methyl-3-oxo-octanoyl-ACP  (cytosol)
   Genes: (1605_._14_._peg_._1683 or 1605_._14_._peg_._680) and 1605_._14_._peg_._684

117. 6-methyl-3-oxo-octanoyl-ACP:NADP+ oxidoreductase, EC 1.1.1.0
   NADPH + H+ + 6-methyl-3-oxo-octanoyl-ACP => NADP + 6-methyl-3-hydroxy-octanoyl-ACP  (cytosol)

118. 6-methyl-3-hydroxy-octanoyl-ACP hydro-lyase, EC 4.2.1.0
   6-methyl-3-hydroxy-octanoyl-ACP => H2O + 6-methyl-trans-oct-2-enoyl-ACP  (cytosol)

119. 6-methyl-trans-oct-2-enoyl-ACP:NAD+ oxidoreductase (A-specific), EC 1.3.1.0
   NADH + H+ + 6-methyl-trans-oct-2-enoyl-ACP => NAD + 6-methyl-octanoyl-ACP  (cytosol)
   Genes: 1605_._14_._peg_._690

120. 6-methyl-octanoyl-ACP:malonyl-[acyl-carrier-protein] C-acyltransferase (decarboxylating), EC 2.3.1.0
   Malonyl-acyl-carrierprotein- + 6-methyl-octanoyl-ACP => CO2 + ACP + 8-methyl-3-oxo-decanoyl-ACP  (cytosol)
   Genes: (1605_._14_._peg_._1683 or 1605_._14_._peg_._680) and 1605_._14_._peg_._684

121. 8-methyl-3-oxo-decanoyl-ACP:NADP+ oxidoreductase, EC 1.1.1.0
   NADPH + H+ + 8-methyl-3-oxo-decanoyl-ACP => NADP + 8-methyl-3-hydroxy-decanoyl-ACP  (cytosol)

122. 8-methyl-3-hydroxy-decanoyl-ACP hydro-lyase, EC 4.2.1.0
   8-methyl-3-hydroxy-decanoyl-ACP => H2O + 8-methyl-trans-dec-2-enoyl-ACP  (cytosol)

123. 8-methyl-trans-dec-2-enoyl-ACP:NAD+ oxidoreductase (A-specific), EC 1.3.1.0
   NADH + H+ + 8-methyl-trans-dec-2-enoyl-ACP => NAD + 8-methyl-decanoyl-ACP  (cytosol)
   Genes: 1605_._14_._peg_._690

124. 8-methyl-decanoyl-ACP:malonyl-[acyl-carrier-protein] C-acyltransferase (decarboxylating), EC 2.3.1.0
   Malonyl-acyl-carrierprotein- + 8-methyl-decanoyl-ACP => CO2 + ACP + 10-methyl-3-oxo-dodecanoyl-ACP  (cytosol)
   Genes: (1605_._14_._peg_._1683 or 1605_._14_._peg_._680) and 1605_._14_._peg_._684

125. 10-methyl-3-oxo-dodecanoyl-ACP:NADP+ oxidoreductase, EC 1.1.1.0
   NADPH + H+ + 10-methyl-3-oxo-dodecanoyl-ACP => NADP + 10-methyl-3-hydroxy-dodecanoyl-ACP  (cytosol)

126. 10-methyl-3-hydroxy-dodecanoyl-ACP hydro-lyase, EC 4.2.1.0
   10-methyl-3-hydroxy-dodecanoyl-ACP => H2O + 10-methyl-trans-dodec-2-enoyl-ACP  (cytosol)

127. 10-methyl-trans-dodec-2-enoyl-ACP:NAD+ oxidoreductase (A-specific), EC 1.3.1.0
   NADH + H+ + 10-methyl-trans-dodec-2-enoyl-ACP => NAD + 10-methyl-dodecanoyl-ACP  (cytosol)
   Genes: 1605_._14_._peg_._690

128. 10-methyl-dodecanoyl-ACP:malonyl-[acyl-carrier-protein] C-acyltransferase (decarboxylating), EC 2.3.1.0
   Malonyl-acyl-carrierprotein- + 10-methyl-dodecanoyl-ACP => CO2 + ACP + 12-methyl-3-oxo-tetra-decanoyl-ACP  (cytosol)
   Genes: (1605_._14_._peg_._1683 or 1605_._14_._peg_._680) and 1605_._14_._peg_._684

129. 12-methyl-3-oxo-tetra-decanoyl-ACP:NADP+ oxidoreductase, EC 1.1.1.0
   NADPH + H+ + 12-methyl-3-oxo-tetra-decanoyl-ACP => NADP + 12-methyl-3-hydroxy-tetra-decanoyl-ACP  (cytosol)

130. 12-methyl-3-hydroxy-tetra-decanoyl-ACP hydro-lyase, EC 4.2.1.0
   12-methyl-3-hydroxy-tetra-decanoyl-ACP => H2O + 12-methyl-trans-tetra-dec-2-enoyl-ACP  (cytosol)

131. 12-methyl-trans-tetra-dec-2-enoyl-ACP:NAD+ oxidoreductase (A-specific), EC 1.3.1.0
   NADH + H+ + 12-methyl-trans-tetra-dec-2-enoyl-ACP => NAD + 12-methyl-tetra-decanoyl-ACP  (cytosol)
   Genes: 1605_._14_._peg_._690

132. 12-methyl-tetra-decanoyl-ACP:malonyl-[acyl-carrier-protein] C-acyltransferase (decarboxylating), EC 2.3.1.0
   Malonyl-acyl-carrierprotein- + 12-methyl-tetra-decanoyl-ACP => CO2 + ACP + 14-methyl-3-oxo-hexa-decanoyl-ACP  (cytosol)
   Genes: (1605_._14_._peg_._1683 or 1605_._14_._peg_._680) and 1605_._14_._peg_._684

133. 14-methyl-3-oxo-hexa-decanoyl-ACP:NADP+ oxidoreductase, EC 1.1.1.0
   NADPH + H+ + 14-methyl-3-oxo-hexa-decanoyl-ACP => NADP + 14-methyl-3-hydroxy-hexa-decanoyl-ACP  (cytosol)

134. 14-methyl-3-hydroxy-hexa-decanoyl-ACP hydro-lyase, EC 4.2.1.0
   14-methyl-3-hydroxy-hexa-decanoyl-ACP => H2O + 14-methyl-trans-hexa-dec-2-enoyl-ACP  (cytosol)

135. 14-methyl-trans-hexa-dec-2-enoyl-ACP:NAD+ oxidoreductase (A-specific), EC 1.3.1.0
   NADH + H+ + 14-methyl-trans-hexa-dec-2-enoyl-ACP => NAD + 14-methyl-hexa-decanoyl-ACP  (cytosol)
   Genes: 1605_._14_._peg_._690

136. DNA replication
   => DNA replication  (cytosol)
   Genes: (1605_._14_._peg_._1440 or 1605_._14_._peg_._1446) and (1605_._14_._peg_._1894 or 1605_._14_._peg_._554) and (1605_._14_._peg_._1896 or 1605_._14_._peg_._558) and (1605_._14_._peg_._1897 or 1605_._14_._peg_._559) and (1605_._14_._peg_._1904 or 1605_._14_._peg_._555) and 1605_._14_._peg_._1002 and 1605_._14_._peg_._1027 and 1605_._14_._peg_._1123 and 1605_._14_._peg_._1124 and 1605_._14_._peg_._1194 and 1605_._14_._peg_._1304 and 1605_._14_._peg_._1538 and 1605_._14_._peg_._551 and 1605_._14_._peg_._833 and 1605_._14_._peg_._913 and 1605_._14_._peg_._930 and 1605_._14_._peg_._991 and 1605_._14_._peg_._992